AGORA2 Pseudomonas psychrophila HA 4: Arginine and proline metabolism
Organism: Pseudomonas psychrophila HA 4
30 reactions and 48 genes.
Reactions are grouped by the subsystem they have in other AGORA2 strains.

1. 5-deoxyadenosine nuclosidase
   5-Deoxyadenosine + H2O → 5-deoxyribose + Adenine  (cytoplasm)

2. acetylornithine transaminase, EC 2.6.1.11
   N(2)-acetyl-L-ornithine + 2-Oxoglutarate ⇌ 2-acetamido-5-oxopentanoate + L-glutamate  (cytoplasm)
   Genes: B347_RS0111265
   MetaNetX MNXR30610

3. glutamate 5-kinase, EC 2.7.2.11
   ATP + L-glutamate → ADP + L-Glutamate 5-phosphate  (cytoplasm)
   Genes: B347_RS0122135
   MetaNetX MNXR32778

4. Glutamate-5-semialdehyde dehydrogenase, reversible, EC 1.2.1.41
   L-Glutamate 5-phosphate + H+ + NADPH ⇌ L-Glutamate 5-semialdehyde + NADP+ + phosphate  (cytoplasm)
   Genes: B347_RS0122710
   MetaNetX MNXR2454

5. ornithine transacetylase, EC 2.3.1.35
   N(2)-acetyl-L-ornithine + L-glutamate ⇌ N-acetyl-L-glutamate(2-) + Ornithine  (cytoplasm)
   Genes: B347_RS0113465
   MetaNetX MNXR32051

6. acetylglutamate kinase, EC 2.7.2.8
   N-acetyl-L-glutamate(2-) + ATP → N-acetyl-L-gamma-glutamyl phosphate(3-) + ADP  (cytoplasm)
   Genes: B347_RS0113820
   MetaNetX MNXR382

7. Adenosylmethionine Decarboxylase, EC 4.1.1.50
   S-Adenosyl-L-methionine + H+ → S-Adenosylmethioninamine + CO2  (cytoplasm)
   Genes: B347_RS0111525
   Rhea 15984; KEGG R00178; MetaNetX MNXR95455

8. allophanate hydrolase, EC 3.5.1.54
   Allophanate + H2O + 3 H+ → 2 CO2 + 2 Ammonium  (cytoplasm)
   Genes: B347_RS0103690 and B347_RS0103690
   MetaNetX MNXR81667

9. amidase, EC 3.5.1.4
   4-Guanidinobutanamide + H2O → 4-Guanidinobutanoate + Ammonium  (cytoplasm)
   Genes: B347_RS0105345 or B347_RS0111305 or B347_RS0103025
   MetaNetX MNXR81677

10. amidase, EC 3.5.1.4
   H2O + 2-Phenylacetamide → Ammonium + phenylacetate  (cytoplasm)
   Genes: B347_RS0105345 or B347_RS0111305 or B347_RS0103025
   MetaNetX MNXR81678

11. amidase, EC 3.5.1.4
   Acetamide + H2O → Acetate + Ammonium  (cytoplasm)
   Genes: B347_RS0103025 or B347_RS0105345 or B347_RS0111305
   MetaNetX MNXR81680

12. amidase, EC 3.5.1.4
   Acrylamide + H2O → acrylate + Ammonium  (cytoplasm)
   Genes: B347_RS0103025 or B347_RS0105345 or B347_RS0111305
   MetaNetX MNXR81681

13. Arginine deiminase, EC 3.5.3.6
   L-arginine + H2O → L-citrulline + Ammonium  (cytoplasm)
   Genes: B347_RS0119615
   MetaNetX MNXR81722

14. arginine decarboxylase, EC 4.1.1.19
   L-arginine + H+ → agmatinium(2+) + CO2  (cytoplasm)
   Genes: B347_RS0105915
   MetaNetX MNXR778

15. Agmantine deiminase, EC 3.5.3.12
   agmatinium(2+) + H2O → N-Carbamoylputrescine + Ammonium  (cytoplasm)
   Genes: B347_RS0103775
   MetaNetX MNXR81576

16. Arginine succinyltransferase, EC 2.3.1.109
   L-arginine + Succinyl-CoA → CoA + H+ + N2-Succinyl-L-arginine  (cytoplasm)
   Genes: B347_RS0105405
   MetaNetX MNXR879

17. Succinylarginine dihydrolase, EC 2.6.1.69
   2 H2O + 2 H+ + N2-Succinyl-L-arginine → CO2 + 2 Ammonium + N2-Succinyl-L-ornithine  (cytoplasm)
   Genes: B347_RS0105395
   MetaNetX MNXR84149

18. Succinylornithine transaminase, EC 2.6.1.81
   2-Oxoglutarate + N2-Succinyl-L-ornithine → L-glutamate + N2-Succinyl-L-glutamate 5-semialdehyde  (cytoplasm)
   Genes: B347_RS0105415
   MetaNetX MNXR32423

19. Succinylglutamic semialdehyde dehydrogenase, EC 1.2.1.71
   H2O + NAD+ + N2-Succinyl-L-glutamate 5-semialdehyde → 2 H+ + NADH + N2-Succinyl-L-glutamate  (cytoplasm)
   Genes: B347_RS0105400
   MetaNetX MNXR4831

20. Succinylglutamate desuccinylase, EC 3.5.1.96
   H2O + N2-Succinyl-L-glutamate → L-glutamate + Succinate  (cytoplasm)
   Genes: B347_RS0105385
   MetaNetX MNXR32394

21. Carbamate kinase, EC 2.7.2.2
   ATP + CO2 + Ammonium ⇌ ADP + Carbamoyl phosphate + 2 H+  (cytoplasm)
   Genes: B347_RS0119625
   MetaNetX MNXR81878

22. L-Erythro-4-Hydroxyglutamate:2-Oxoglutarate Aminotransferase, EC 2.6.1.1
   2-Oxoglutarate + erythro-4-hydroxy-L-glutamate(1-) → 4-hydroxy-2-oxoglutarate(2-) + L-glutamate  (cytoplasm)
   Genes: B347_RS0100795 or B347_RS0110330 or B347_RS0123670 or B347_RS0108995 or B347_RS0101055 or B347_RS0107425 or B347_RS0111885 or B347_RS0123595 or B347_RS0114680 or B347_RS0112170
   MetaNetX MNXR33771

23. 2-dehydro-3-deoxy-phosphogluconate aldolase, EC 4.1.2.14
   4-hydroxy-2-oxoglutarate(2-) ⇌ glyoxylate + Pyruvate  (cytoplasm)
   Genes: B347_RS0115525 and B347_RS0115525
   MetaNetX MNXR1487

24. 5-Methylthioribose-1-Phosphate Isomerase, EC 5.3.1.23
   5-Methylthio-5-deoxy-D-ribose 1-phosphate ⇌ 5-Methylthio-5-deoxy-D-ribulose 1-phosphate  (cytoplasm)
   Genes: B347_RS0123055
   Rhea 19992; KEGG R04420; MetaNetX MNXR101759

25. 5-Methylthio-5-Deoxy-D-Ribulose 1-Phosphate Dehydratase, EC 4.2.1.109
   5-Methylthio-5-deoxy-D-ribulose 1-phosphate → 2,3-diketo-5-methylthio-1-phosphopentane + H2O  (cytoplasm)
   Genes: B347_RS0100995
   Rhea 15552; KEGG R07392; MetaNetX MNXR101445

26. L-ProlineNADP+ 5-oxidoreductase, EC 1.5.1.2
   NADP+ + L-proline ⇌ 1-Pyrroline-5-carboxylate + 2 H+ + NADPH  (cytoplasm)
   Genes: B347_RS0107945
   MetaNetX MNXR7299

27. L-ProlineNAD+ 5-Oxidoreductase, EC 1.5.1.2, 1.5.99.8
   NAD+ + L-proline → 1-Pyrroline-5-carboxylate + 2 H+ + NADH  (cytoplasm)
   Genes: B347_RS0107945
   Rhea 14108; KEGG R01248; MetaNetX MNXR102303

28. Proline Dehydrogenase, EC 1.5.-.-, 1.5.99.8
   FAD + L-proline → 1-Pyrroline-5-carboxylate + FADH2 + H+  (cytoplasm)
   Genes: B347_RS0120100
   KEGG R10507; MetaNetX MNXR103187

29. Proline dehydrogenase (trans-4-Hydroxy-L-proline), EC 1.5.99.8
   trans-4-hydroxy-L-proline + FAD ⇌ L-1-Pyrroline-3-hydroxy-5-carboxylate + FADH2 + H+  (cytoplasm)
   Genes: B347_RS0120100
   MetaNetX MNXR85051

30. urease, EC 3.5.1.5
   H2O + 2 H+ + Urea → CO2 + 2 Ammonium  (cytoplasm)
   Genes: ((B347_RS0112225 or B347_RS0101455) and (B347_RS0112220 or B347_RS0103650) and (B347_RS0103645 or B347_RS0112215)) or ((B347_RS0103565 or B347_RS0112205) and (B347_RS0103560 or B347_RS0112200) and (B347_RS0112210 or B347_RS0103570) and (B347_RS0101450 or B347_RS0112195))
   MetaNetX MNXR84402

Genes: B347_RS0113820, B347_RS0111265, B347_RS0111525, B347_RS0103775, B347_RS0103690, B347_RS0105345, B347_RS0111305, B347_RS0103025, B347_RS0119615, B347_RS0105915, B347_RS0105405, B347_RS0119625, B347_RS0115525, B347_RS0100795, B347_RS0110330, B347_RS0123670, B347_RS0108995, B347_RS0101055, B347_RS0107425, B347_RS0111885, B347_RS0123595, B347_RS0114680, B347_RS0112170, B347_RS0122710, B347_RS0122135, B347_RS0100995, B347_RS0123055, B347_RS0113465, B347_RS0107945, B347_RS0120100, B347_RS0105395, B347_RS0105385, B347_RS0105400, B347_RS0105415, B347_RS0112225, B347_RS0101455, B347_RS0112220, B347_RS0103650, B347_RS0103645, B347_RS0112215, B347_RS0103565, B347_RS0112205, B347_RS0103560, B347_RS0112200, B347_RS0112210, B347_RS0103570, B347_RS0101450, B347_RS0112195